Organism: Dialister invisus DSM 15470
Category: Metabolite Pathway / Metabolic
Propagated by homology from SMP0653532

Summary
The metabolism of 1-Acyl-sn-glycero-3-phosphoethanolamine compounds represents a tightly coordinated sequence of biosynthetic and degradative processes that connect lipid metabolism with central carbon pathways such as glycolysis. The pathway typically begins with the formation of glycerol 3-phosphate, generated through the NADPH-dependent reduction of dihydroxyacetone phosphate (DHAP) by glycerol-3-phosphate dehydrogenase, linking the lipid pathway to glycolytic intermediates. This glycerol 3-phosphate then serves as a foundational scaffold for phospholipid biosynthesis. In the first acylation step, glycerol-3-phosphate acyltransferase transfers an acyl group from a corresponding acyl-CoA (such as lauroyl-, myristoyl-, or palmitoyl-CoA) to the sn-1 position, producing a lysophosphatidic acid (LysoPA) species. A second acyl chain, typically unsaturated, is added at the sn-2 position by 1-acylglycerol-3-phosphate O-acyltransferase, forming a fully acylated phosphatidic acid (PA). This PA is then activated by CDP-diglyceride synthetase using cytidine triphosphate (CTP) to yield CDP-diacylglycerol (CDP-DG), a key intermediate in the biosynthesis of phospholipids. Through the action of phosphatidylserine synthase, L-serine is incorporated to form phosphatidylserine (PS), which is subsequently decarboxylated by phosphatidylserine decarboxylase to produce phosphatidylethanolamine (PE). This PE can then undergo N-acylation of its ethanolamine headgroup, catalyzed by phospholipase A1, which transfers an additional acyl group (often saturated) from an acyl-CoA to form 1-Acyl-sn-glycero-3-phosphoethanolamine (N-acyl-PE). At this point, the N-acyl-PE molecule may function as a membrane-associated signaling or structural lipid. However, it can also be routed back into central metabolism. Glycerophosphoryl diester phosphodiesterase hydrolyzes the compound to yield 1-acyl-sn-glycerol 3-phosphate, ethanolamine, and a proton. The liberated ethanolamine is further catabolized by ethanolamine ammonia-lyase, which converts it into acetaldehyde and ammonia. Acetaldehyde is then oxidized by acetaldehyde dehydrogenase in the presence of NAD⁺ and Coenzyme A to form acetyl-CoA, a core metabolic intermediate that feeds directly into the TCA cycle or glycolysis via the acetyl-CoA.

Pathway: 2-Acyl-sn-glycero-3-phosphoglycerol (N-C14:0) metabolism (SMP0701472)